Cardiolipin Biosynthesis CL(a-13:0/a-13:0/i-22:0/a-25:0)[rac] (SMP0541877)

Organism: Bos taurus
Category: Metabolite Pathway / Metabolic
Propagated by homology from SMP0356452

Summary
Cardiolipin (CL) is an important component of the inner mitochondrial membrane where it constitutes about 20% of the total lipid composition. It is essential for the optimal function of numerous enzymes that are involved in mitochondrial energy metabolism (Wikipedia). Cardiolipin biosynthesis occurs mainly in the mitochondria, but there also exists an alternative synthesis route for CDP-diacylglycerol that takes place in the endoplasmic reticulum. This second route may supplement this pathway. All membrane-localized enzymes are coloured dark green in the image. First, dihydroxyacetone phosphate (or glycerone phosphate) from glycolysis is used by the cytosolic enzyme glycerol-3-phosphate dehydrogenase [NAD(+)] to synthesize sn-glycerol 3-phosphate. Second, the mitochondrial outer membrane enzyme glycerol-3-phosphate acyltransferase esterifies an acyl-group to the sn-1 position of sn-glycerol 3-phosphate to form 1-acyl-sn-glycerol 3-phosphate (lysophosphatidic acid or LPA). Third, the enzyme 1-acyl-sn-glycerol-3-phosphate acyltransferase converts LPA into phosphatidic acid (PA or 1,2-diacyl-sn-glycerol 3-phosphate) by esterifying an acyl-group to the sn-2 position of the glycerol backbone. PA is then transferred to the inner mitochondrial membrane to continue cardiolipin synthesis. Fourth, magnesium-dependent phosphatidate cytidylyltransferase catalyzes the conversion of PA into CDP-diacylglycerol. Fifth, CDP-diacylglycerol--glycerol-3-phosphate 3-phosphatidyltransferase synthesizes phosphatidylglycerophosphate (PGP). Sixth, phosphatidylglycerophosphatase and protein-tyrosine phosphatase dephosphorylates PGP to form phosphatidylglycerol (PG). Last, cardiolipin synthase catalyzes the synthesis of cardiolipin by transferring a phosphatidyl group from a second CDP-diacylglycerol to PG. It requires a divalent metal cation cofactor.

Reactions among these elements
1. Dihydroxyacetone phosphate + NADH => Glycerol 3-phosphate + NAD; catalyst: Glycerol-3-phosphate dehydrogenase [NAD(+)], cytoplasmic (GPD1)
2. Anteisotridecanoyl-CoA + Glycerol 3-phosphate => Coenzyme A + LysoPA(a-13:0/0:0); catalyst: Glycerol-3-phosphate acyltransferase
3. LysoPA(a-13:0/0:0) + Anteisotridecanoyl-CoA => PA(a-13:0/a-13:0) + Coenzyme A; catalyst: 1-Acyl-sn-glycerol-3-phosphate acyltransferase epsilon
4. Cytidine triphosphate + PA(a-13:0/a-13:0) => Pyrophosphate + CDP-DG(a-13:0/a-13:0); catalyst: Phosphatidate cytidylyltransferase 2
5. CDP-DG(a-13:0/a-13:0) + Glycerol 3-phosphate => PGP(a-13:0/a-13:0) + Cytidine monophosphate; catalyst: CDP-diacylglycerol--glycerol-3-phosphate 3-phosphatidyltransferase, mitochondrial

Proteins
Glycerol-3-phosphate dehydrogenase [NAD(+)], cytoplasmic (GPD1, Q5EA88); Glycerol-3-phosphate dehydrogenase [NAD(+)], cytoplasmic (GPD1, Q2HJE6); Phosphatidate cytidylyltransferase 2 (CDS2, A0JNC1); CDP-diacylglycerol--glycerol-3-phosphate 3-phosphatidyltransferase, mitochondrial (PGS1, Q2KJ28); Glycerol-3-phosphate acyltransferase; 1-Acyl-sn-glycerol-3-phosphate acyltransferase epsilon; Phosphatidylglycerophosphatase and protein-tyrosine phosphatase 1; Cardiolipin synthase

Genes in the diagram
GPAM, AGPAT4, PTPMT1, CRLS1

Metabolites
Anteisotridecanoyl-CoA; CDP-DG(a-13:0/a-13:0); CDP-DG(i-22:0/a-25:0); Coenzyme A; Cytidine monophosphate; Cytidine triphosphate; Dihydroxyacetone phosphate; Glycerol 3-phosphate; Hydrogen Ion; LysoPA(a-13:0/0:0); NAD; NADH; PA(a-13:0/a-13:0); PG(16:0/16:0); PGP(a-13:0/a-13:0); Phosphate; Pyrophosphate; Water

References
PMID 16305752, PMID 16276094, PMID 19393038